One subsystem of AGORA 1.03 Bacillus mojavensis RO-H-1 = KCTC3706, a genome-scale metabolic model of Bacillus mojavensis RO-H-1 = KCTC3706: 31 reactions and 34 genes.

1. Acireductone Dixoygenase 1 (Homo Sapiens)
   1,2-Dihydroxy-5-(methylthio)pent-1-en-3-one + O2 → 2-keto-4-methylthiobutyrate + Formate + H+  (cytosol)
   Genes: g.206745.CDS.1521

2. 2-keto-4-methylthiobutyrate transamination, EC 2.6.1.5, 2.6.1.57
   2-keto-4-methylthiobutyrate + L-glutamate(1-) → 2-Oxoglutarate + L-methionine  (cytosol)
   Genes: g.206745.CDS.1884

3. Methionine Adenosyltransferase, EC 2.5.1.6
   ATP + H2O + L-methionine → S-Adenosyl-L-methionine + phosphate + Diphosphate  (cytosol)
   Genes: g.206745.CDS.3658

4. Methyltransferase
   5 Methyltetrahydropteroyltri L glutamate + S-Adenosyl-L-homocysteine + H+ ⇌ S-Adenosyl-L-methionine + Tetrahydropteroyltri L glutamate  (cytosol)
   Genes: g.206745.CDS.1039

5. S-Adenosyl-L-methionine DNA cytosine-5--methyltransferase
   S-Adenosyl-L-methionine + DNA cytosine → S-Adenosyl-L-homocysteine + DNA 5-methylcytosine + H+  (cytosol)
   Genes: g.206745.CDS.3382

6. S-adenosylhomocysteine nucleosidase reversible, EC 3.2.2.9
   S-Adenosyl-L-homocysteine + H2O ⇌ Adenine + S-Ribosyl-L-homocysteine  (cytosol)
   Genes: g.206745.CDS.3269 and g.206745.CDS.3269

7. S-ribosylhomocysteine cleavage enzyme, EC 4.4.1.21
   S-Ribosyl-L-homocysteine → 4,5-dihydroxy-2,3-pentanedione + L-homocysteine  (cytosol)
   Genes: g.206745.CDS.3698

8. O-Acetyl-L-homoserine acetate-lyase
   O-Acetyl-L-homoserine + Reduced thioredoxin + thiosulfate(2-) ⇌ acetate + H+ + L-homocysteine + Sulfite + Oxidized thioredoxin  (cytosol)
   Genes: 1051501.3.peg.2528

9. cysteine synthase (Thiosulfate)
   O-Acetyl-L-serine + Reduced thioredoxin + thiosulfate(2-) ⇌ acetate + L-cysteine + H+ + Sulfite + Oxidized thioredoxin  (cytosol)
   Genes: 1051501.3.peg.1329 or 1051501.3.peg.25 or 1051501.3.peg.26

10. Cysteine Desulfhydrase, EC 4.4.1.1, 4.4.1.28, 4.4.1.8
   L-cysteine + H2O → Hydrogen sulfide + Ammonium + pyruvate  (cytosol)
   Genes: g.206745.CDS.3234 or g.206745.CDS.1749

11. O-acetylhomoserine (thiol)-lyase, EC 2.5.1.49
   O-Acetyl-L-homoserine + Hydrogen sulfide → acetate + H+ + L-homocysteine  (cytosol)
   Genes: 1051501.3.peg.2528

12. Cystathionine Beta-Synthase, EC 4.2.1.22
   L-homocysteine + L-serine → L-cystathionine + H2O  (cytosol)
   Genes: 1051501.3.peg.4052

13. Cystathionine G-Lyase, EC 4.4.1.1
   L-cystathionine + H2O → 2-Oxobutanoate + L-cysteine + Ammonium  (cytosol)
   Genes: g.206745.CDS.3234

14. O-succinylhomoserine lyase (elimination), reversible, EC 2.5.1.48, 4.2.99.9, 4.3.1
   H2O + O-Succinyl-L-homoserine ⇌ 2-Oxobutanoate + H+ + Ammonium + Succinate  (cytosol)
   Genes: g.206745.CDS.1130

15. O-succinylhomoserine lyase reversible
   L-cysteine + O-Succinyl-L-homoserine ⇌ L-cystathionine + H+ + Succinate  (cytosol)
   Genes: 1051501.3.peg.2528

16. cystathionine b-lyase, EC 4.4.1.8
   L-cystathionine + H2O → L-homocysteine + Ammonium + pyruvate  (cytosol)
   Genes: 1051501.3.peg.182 or 1051501.3.peg.2529

17. homocysteine S-methyltransferase, EC 2.1.1, 2.1.1.10
   S-Adenosyl-L-methionine + L-homocysteine → S-Adenosyl-L-homocysteine + H+ + L-methionine  (cytosol)
   Genes: 1051501.3.peg.1516

18. Homocysteine Methyltransferase, EC 2.1.1.10
   L-homocysteine + S-Methyl-L-methionine → H+ + 2 L-methionine  (cytosol)
   Genes: g.206745.CDS.4011

19. 5 methyltetrahydropteroyltriglutamate homocysteine S methyltransferase
   5 Methyltetrahydropteroyltri L glutamate + L-homocysteine → L-methionine + Tetrahydropteroyltri L glutamate  (cytosol)
   Genes: 1051501.3.peg.1022 or 1051501.3.peg.1023 or 1051501.3.peg.2709

20. O-Acetyl-L-homoserine succinate-lyase (adding cysteine), EC 2.5.1.48
   O-Acetyl-L-homoserine + L-cysteine → acetate + L-cystathionine + H+  (cytosol)
   Genes: 1051501.3.peg.2528

21. cysteine synthase, EC 2.5.1.47, 2.5.1.65
   O-Acetyl-L-serine + Hydrogen sulfide → acetate + L-cysteine + H+  (cytosol)
   Genes: 1051501.3.peg.1329 or 1051501.3.peg.25 or 1051501.3.peg.26

22. O-succinylhomoserine lyase (H2S), irreversible, EC 2.5.1.-, 2.5.1.48
   Hydrogen sulfide + O-Succinyl-L-homoserine → H+ + L-homocysteine + Succinate  (cytosol)
   Genes: 1051501.3.peg.2528

23. sulfite reductase (NADPH2), EC 1.8.1.2
   3 H2O + Hydrogen sulfide + 3 NADP+ ⇌ 5 H+ + 3 NADPH + Sulfite  (cytosol)
   Genes: g.206745.CDS.206 and g.206745.CDS.523

24. 2-Hydroxy-3-keto-5-methylthiopentenyl-1-phosphate isomerase
   2-Hydroxy-3-keto-5-methylthiopentenyl-1-phosphate → 2,3-diketo-5-methylthio-1-phosphopentane  (cytosol)
   Genes: g.206745.CDS.1218

25. homoserine O-trans-acetylase, EC 2.3.1.31
   Acetyl-CoA + L-homoserine ⇌ O-Acetyl-L-homoserine + CoA  (cytosol)
   Genes: g.206745.CDS.1644

26. homoserine O-succinyltransferase, EC 2.3.1.46
   L-homoserine + Succinyl-CoA → CoA + O-Succinyl-L-homoserine  (cytosol)
   Genes: 1051501.3.peg.3539

27. 3-Mercaptolactate:NAD+ Oxidoreductase
   3-Mercaptolactate + NAD+ ⇌ H+ + 3-mercaptopyruvate + NADH  (cytosol)
   Genes: g.206745.CDS.4084

28. 3-Mercaptopyruvate Sulfurtransferase, EC 2.8.1.2
   hydrogen cyanide + 3-mercaptopyruvate → H+ + pyruvate + thiocyanate  (cytosol)
   Genes: g.206745.CDS.3102

29. RE3009C
   Phosphoadenosine phosphosulfate + Reduced thioredoxin → 2 H+ + adenosine 3,5-bismonophosphate(4-) + Sulfite + Oxidized thioredoxin  (cytosol)
   Genes: (g.206745.CDS.1756 or g.206745.CDS.1471) and (g.206745.CDS.1756 or g.206745.CDS.1471)

30. Serine acetyltransferase (EC 2.3.1.30)
   Acetyl-CoA + L-serine → O-Acetyl-L-serine + CoA  (cytosol)
   Genes: 1051501.3.peg.1369

31. L-Serine Ammonia-Lyase Ec:4.3.1.17
   L-serine → Ammonium + pyruvate  (cytosol)
   Genes: g.206745.CDS.1134 and g.206745.CDS.1108

Subsystem: Methionine and cysteine metabolism